# Efferocytosis - Colwellia sp. Arc7-D
KEGG pathway cola04148
Organism: Colwellia sp. Arc7-D (Prokaryotes > Bacteria > other Gammaproteobacteria > Colwellia)
Projected from a reference pathway through KEGG orthologs, so not all of it need apply to this organism.
Only part of this genome's gene assignments is listed here.
Class: Cellular Processes > Transport and catabolism

## Genes
petA (DBO93_16605): ubiquinol-cytochrome c reductase iron-sulfur subunit [K00411; EC 7.1.1.8]
speB (DBO93_02485): arginase [K01476; EC 3.5.3.1]
DBO93_05490: type III PLP-dependent enzyme [K01581; EC 4.1.1.17]
